# Sulfur cycle - Parageobacillus toebii NBRC 107807
KEGG pathway ptb01320
Organism: Parageobacillus toebii NBRC 107807 (Prokaryotes > Bacteria > Bacilli > Parageobacillus)
Genes are placed on KEGG's reference pathway by orthology. The organism may not use every step.
Class: Pathway map

Assimilatory sulfate reduction, sulfate => H2S (module M00176, partly present)
1) Sulfate => Adenylyl sulfate. ATP + Sulfate <=> Diphosphate + Adenylyl sulfate (R00529, EC 2.7.7.4). Catalysed by sulfate adenylyltransferase: sat (DER53_06685).
2) Adenylyl sulfate => 3'-Phosphoadenylyl sulfate. ATP + Adenylyl sulfate <=> ADP + 3'-Phosphoadenylyl sulfate (R00509, EC 2.7.1.25). Catalysed by adenylylsulfate kinase: cysC (DER53_06680).
3) 3'-Phosphoadenylyl sulfate => Sulfite. Thioredoxin + 3'-Phosphoadenylyl sulfate <=> Thioredoxin disulfide + Sulfite + Adenosine 3',5'-bisphosphate (R02021, EC 1.8.4.8). Catalysed by phosphoadenosine phosphosulfate reductase: DER53_06690.
4) Sulfite => Hydrogen sulfide. Reaction R00858 or R00859. No gene is listed for this step.

Further reactions
* Hydrogen sulfide => L-Cysteine. O-Acetyl-L-serine + Hydrogen sulfide <=> L-Cysteine + Acetate (R00897, EC 2.5.1.47). Catalysed by cysteine synthase: cysK (DER53_05040).

Other genes on the map
* DER53_15000: DoxX family protein [K16937; EC 1.8.5.2]

Modules complete in this genome
* Cysteine biosynthesis, serine => cysteine (M00021)
